Path2Models BMID000000142659: Ethylbenzene degradation
Organism: Escherichia coli O83:H1 (strain NRG 857C / AIEC)
1 reaction and 1 gene.
The model assigns no subsystems; reactions are grouped by the KEGG pathway of their KEGG reaction, so a group may be only a fragment of its pathway. Arrows are two-way because the pipeline did not curate directions.

1. R05506 (MNXR59866_i), EC 2.3.1.-, 2.3.1.16
   CoA + 3-oxo-3-phenylpropionyl-CoA <-> acetyl-CoA(4-) + benzoyl-CoA  (intracellular)
   Genes: NRG857_11855